One subsystem of 28189.7 (emmamglass/PATHGENN), a genome-scale metabolic model of Capnocytophaga cynodegmi: 8 reactions and 5 genes.
The model file names no subsystems; reactions are grouped by the subsystem or pathway that their identifiers have in BiGG, VMH, KEGG or MetaCyc, so a group may be only a fragment of its pathway.
The model names genes by KEGG entries, such as ccyn:CGC48_04555. These are probably homologs, not this organism's own genes.

reaction | equation | compartment | EC | gene rule | PMID
NAD-dependent threonine 4-phosphate dehydrogenase | NAD + 4-(Phosphonooxy)-threonine <=> 2-Amino-3-oxo-4-phosphonooxybutyrate + NADH + H+ | cytosol | 1.1.1.262 | ccyn:CGC48_04555 or rhj:HZY79_12550 | -
rxn05116 | H+ + 2-Amino-3-oxo-4-phosphonooxybutyrate => CO2 + 3-Amino-2-oxopropyl phosphate | cytosol | - | ccyn:CGC48_04555 or rhj:HZY79_12550 | -
pyridoxine 5'-phosphate synthase | 1-deoxy-D-xylulose5-phosphate + 3-Amino-2-oxopropyl phosphate => Pyridoxine phosphate + 2 H2O + Phosphate + H+ | cytosol | 2.6.99.2 | ccyn:CGC48_05360 | -
1.4.3.5 (Plastidal) | O2 + Pyridoxine phosphate => Pyridoxal phosphate + H2O2 | cytosol | 1.4.3.5 | ccyn:CGC48_08395 | -
O-Phospho-4-hydroxy-L-threonine:2-oxoglutarate aminotransferase | 4-(Phosphonooxy)-threonine + 2-Oxoglutarate <=> 2-Oxo-3-hydroxy-4-phosphobutanoate + L-Glutamate | cytosol | 2.6.1.52 | ccyn:CGC48_08880 | -
1.4.3.5 (Plastidal) | Pyridoxamine phosphate + H2O + O2 => NH3 + Pyridoxal phosphate + H2O2 | cytosol | 1.4.3.5 | ccyn:CGC48_08395 | -
Pyridoxine:oxygen oxidoreductase (deaminating) | Pyridoxol + O2 => Pyridoxal + H2O2 | cytosol | 1.1.3.12, 1.4.3.5 | ccyn:CGC48_08395 | -
Pyridoxamine:oxygen oxidoreductase (deaminating) | PM + H2O + O2 => NH3 + H2O2 + Pyridoxal | cytosol | 1.4.3.5 | ccyn:CGC48_08395 | -

Subsystem: Vitamin B6 metabolism